tarmodelspmobe2 (hongzhonglu/AlphaGEM): Starch and sucrose metabolism
Organism: an organism or community that the file does not name
17 reactions and 15 genes.

- UDP-D-glucose [cytosol] → (1->3)-beta-D-glucan [ce] + H+ [cytosol] + UDP [cytosol]. 1,3-beta-glucan synthase (EC 2.4.1.34), encoded by unknown gene. PMID 7649185. KEGG R03118; MetaNetX MNXR143499. MetaNetX ID curated (PR #220)
- UDP-D-glucose [cytosol] → (1->6)-beta-D-glucan [ce] + H+ [cytosol] + UDP [cytosol]. 1,6-beta-glucan synthase, encoded by O13941 or O13789. PMID 8321211.
- H2O + trehalose → 2 D-glucose in the vacuole. alpha,alpha-trehalase (EC 3.2.1.28), encoded by unknown gene. KEGG R00010; MetaNetX MNXR95163.
- D-glucose 6-phosphate + UDP-D-glucose → alpha,alpha-trehalose 6-phosphate + H+ + UDP in the cytosol. alpha,alpha-trehalose-phosphate synthase (UDP-forming) (EC 2.4.1.15, 3.1.3.12), encoded by (P40387 and P78875 and O14081) or (P40387 and O14145 and O14081) or (P40387 and P78875 and Q9UUI7) or (P40387 and O14145 and Q9UUI7). PMID 21623372. KEGG R00836; MetaNetX MNXR143415. MetaNetX ID curated (PR #220)
- alpha,alpha-trehalose 6-phosphate + H2O → phosphate + trehalose in the cytosol. trehalose-phosphatase (EC 2.4.1.15, 3.1.3.12), encoded by (P40387 and P78875 and O14081) or (P40387 and O14145 and O14081) or (P40387 and P78875 and Q9UUI7) or (P40387 and O14145 and Q9UUI7). PMID 21623372. KEGG R02778; MetaNetX MNXR104926.
- H2O + trehalose → 2 D-glucose in the cytosol. alpha,alpha-trehalase (EC 3.2.1.28), encoded by O42893. PMID 8764988. KEGG R00010; MetaNetX MNXR95163.
- H2O + sucrose ⇌ D-fructose + D-glucose in the cytosol. sucrose glucohydrolase (EC 3.2.1.10), encoded by Q9URZ0 or O13996 or Q10427 or Q9P6J3. KEGG R00801; MetaNetX MNXR104638. added after new annotation (PR #142)
- H2O + Isomaltose ⇌ D-glucose + alpha-D-Glucose in the cytosol. Isomaltose 6-alpha-D-glucanohydrolase (EC 3.2.1.10), encoded by Q9URZ0 or O13996 or Q10427 or Q9P6J3. KEGG R01718; MetaNetX MNXR107140. added after new annotation (PR #142)
- 2 H2O + Dextrin ⇌ 2 D-glucose in the cytosol. Dextrin 6-alpha-D-glucanohydrolase (EC 3.2.1.10), encoded by Q9URZ0 or O13996 or Q10427 or Q9P6J3. KEGG R01791; MetaNetX MNXR107171. added after new annotation (PR #142)
- H2O + Starch ⇌ 2 alpha-D-Glucose in the cytosol. Oligo-1,6-glucosidase IMA2 (EC 3.2.1.10) (Alpha-glucosidase) (Isomaltase 2), encoded by Q9URZ0 or O13996 or Q10427 or Q9P6J3. KEGG R06199; MetaNetX MNXR110064. added after new annotation (PR #142)
- H2O + maltose → 2 D-glucose in the cytosol. alpha-glucosidase (EC 3.2.1.10, 3.2.1.20), encoded by Q9URZ0 or O13996 or Q10427 or Q9P6J3. KEGG R00028; MetaNetX MNXR101350. MetaNetX ID curated (PR #220) | KEGG ID curated (PR #220) | alternative KEGG ID R06084 (PR #220)
- (1->3)-beta-D-glucan + H2O → D-glucose in the extracellular space. exo-1,3-beta-glucan glucohydrase (EC 3.2.1.58, 3.2.1.6), encoded by unknown gene. PMID 8458852. KEGG R00308; MetaNetX MNXR106465.
- H2O + turanose ⇌ D-fructose + D-glucose in the extracellular space. alpha-glucosidase (EC 3.2.1.20), encoded by Q9URZ0 or O13996 or Q10427 or Q9P6J3. MetaNetX MNXR130716. added after the Biolog update (PR #149); sabiork:11699;turanose_C Source
- glycogen + H2O → D-glucose in the vacuole. glucan 1,4-alpha-glucosidase, vacuole (EC 3.2.1.3), encoded by O60087. PMID 11486014. MetaNetX MNXR100180.
- H2O + sucrose → D-fructose + D-glucose in the extracellular space. sucrose hydrolyzing enxyme (EC 3.2.1.26), encoded by O42878 or O59852. KEGG R00801; MetaNetX MNXR104638.
- H2O + 6-O-alpha-D-glucopyranosyl-D-fructofuranose → D-fructose + D-glucose in the cytosol. alpha-glucosidase (EC 3.2.1.20), no gene assigned. MetaNetX MNXR130717. added after the Biolog update (PR #149); sabiork:11700;6-O-alpha-D-glucopyranosyl-D-fructofuranose_C Source
- H2O + alpha-maltotriose → D-glucose + maltose in the extracellular space. Maltodextrin glucosidase (maltotriose) (EC 3.2.1.20), encoded by Q9URZ0 or O13996 or Q10427 or Q9P6J3. KEGG R05196; MetaNetX MNXR101619. added after the Biolog update (PR #149); seed:rxn05746;alpha-maltotriose_C Source

Genes: O13941, O13789, O42893, P40387, P78875, O14081, O14145, Q9UUI7, Q9URZ0, O13996, Q10427, Q9P6J3, O60087, O42878, O59852